One subsystem of bin_126 (David-Lee86/min-com-choc), a genome-scale metabolic model of an organism or community that the file does not name: 4 reactions and 10 genes.

1. Biotin holoenzyme synthetase
   a [biotin carboxyl-carrier protein]-L-lysine + biotin + ATP -> diphosphate + AMP + a [biotin carboxyl-carrier protein]-N6-biotinyl-L-lysine + H+  (cytosol)
   Genes: bin_126_contig1_457786_458283_+

2. RXN-7101
   2 a [biotin carboxyl-carrier protein]-N6-biotinyl-L-lysine -> a [biotin carboxyl-carrier-protein dimer]-N6-biotinyl-L-lysine  (cytosol)

3. biotin carboxylase
   a [biotin carboxyl-carrier-protein dimer]-N6-biotinyl-L-lysine + hydrogencarbonate + ATP -> phosphate + a [carboxyl-carrier protein dimer]-N6-carboxybiotinyl-L-lysine + ADP + H+  (cytosol)
   Genes: (bin_126_contig1_32137_32901_-) or (bin_126_contig8_67264_67461_-) or (bin_126_contig8_67508_68488_-) or (bin_126_contig1_32937_33251_-)

4. RXN0-5055
   acetyl-CoA + a [carboxyl-carrier protein dimer]-N6-carboxybiotinyl-L-lysine -> malonyl-CoA + a [biotin carboxyl-carrier-protein dimer]-N6-biotinyl-L-lysine  (cytosol)
   Genes: (bin_126_contig2_912734_913048_+) or (bin_126_contig2_913072_913389_+) or (bin_126_contig2_912435_912767_+) or (bin_126_contig2_48855_49259_-) or (bin_126_contig2_49235_49759_-)

Genes: bin_126_contig2_912734_913048_+, bin_126_contig2_913072_913389_+, bin_126_contig2_912435_912767_+, bin_126_contig2_48855_49259_-, bin_126_contig2_49235_49759_-, bin_126_contig1_32137_32901_-, bin_126_contig8_67264_67461_-, bin_126_contig8_67508_68488_-, bin_126_contig1_32937_33251_-, bin_126_contig1_457786_458283_+

Subsystem: biotin-carboxyl carrier protein assembly